Nucleotide Salvage Pathway in an organism or community that the file does not name
Subsystem of ic_1306 (pascalaldo/bigg_models_data), a genome-scale metabolic model of an organism or community that the file does not name. It holds 141 reactions and 85 genes.
The model file names no subsystems; reactions are grouped by the subsystem or pathway that their identifiers have in BiGG, VMH, KEGG or MetaCyc, so a group may be only a fragment of its pathway.

- 2',3'-Cyclic UMP + H2O -> 3'-UMP + H+ in the periplasm. 2',3'-cyclic-nucleotide phosphodiesterase (UMP) (periplasm) (EC 3.1.4.16), encoded by cpdB.
- 3'-UMP + H2O -> Phosphate + Uridine in the periplasm. 3'-nucleotidase (UMP) (periplasm) (EC 3.1.3.6), encoded by cpdB.
- 2',3'-Cyclic CMP + H2O -> 3'-cmp + H+ in the periplasm. 2',3'-cyclic-nucleotide phosphodiesterase (CMP) (periplasm) (EC 3.1.4.16), encoded by cpdB.
- 3'-cmp + H2O -> Cytidine + Phosphate in the periplasm. 3'-nucleotidase (CMP) (periplasm) (EC 3.1.3.6), encoded by cpdB.
- 2',3'-Cyclic AMP + H2O -> 3'-AMP + H+ in the periplasm. 2',3'-cyclic-nucleotide phosphodiesterase (AMP) (periplasm) (EC 3.1.4.16), encoded by cpdB.
- 3'-AMP + H2O -> Adenosine + Phosphate in the periplasm. 3'-nucleotidase (AMP) (periplasm) (EC 3.1.3.6), encoded by cpdB.
- 2',3'-Cyclic GMP + H2O -> 3'-GMP + H+ in the periplasm. 2',3'-cyclic-nucleotide phosphodiesterase (GMP) (periplasm) (EC 3.1.4.16), encoded by cpdB.
- 3'-GMP + H2O -> Guanosine + Phosphate in the periplasm. 3'-nucleotidase (GMP) (periplasm) (EC 3.1.3.6), encoded by cpdB.
- AMP + ATP <-> 2 ADP in the cytosol. adenylate kinase (EC 2.7.4.3), encoded by c0594.
- AMP + GTP <-> ADP + GDP in the cytosol. adentylate kinase (GTP) (EC 2.7.4.10, 2.7.4.4), encoded by c0594.
- ATP -> cAMP + Diphosphate in the cytosol. adenylate cyclase (EC 4.6.1.1), encoded by c4725.
- cAMP + H2O -> AMP + H+ in the cytosol. 3',5'-cyclic-nucleotide phosphodiesterase (EC 3.1.4.17, 3.1.4.53), encoded by c1918.
- ADPribose + H2O -> AMP + 2 H+ + alpha-D-Ribose 5-phosphate in the cytosol. ADPribose diphosphatase (EC 3.6.1.13), encoded by c4167 or c3780.
- AMP + H2O -> Adenine + alpha-D-Ribose 5-phosphate in the cytosol. AMP nucleosidase (EC 3.2.2.4), encoded by c2444.
- Adenine + H2O + H+ -> Hypoxanthine + Ammonium in the cytosol. adenine deaminase (EC 3.5.4.2), encoded by c4589.
- H2O + Hypoxanthine + NAD+ -> H+ + NADH + Xanthine in the cytosol. hypoxanthine dehydrogenase (EC 1.17.1.4), encoded by c3444 and c3445 and c3446.
- Phosphate + Xanthosine <-> alpha-D-Ribose 1-phosphate + Xanthine in the cytosol. purine-nucleoside phosphorylase (Xanthosine) (EC 2.4.2.-, 2.4.2.1), encoded by c2940.
- Adenosine + Phosphate <-> Adenine + alpha-D-Ribose 1-phosphate in the cytosol. purine-nucleoside phosphorylase (Adenosine) (EC 2.4.2.1), encoded by c5468.
- Adenine + 5-Phospho-alpha-D-ribose 1-diphosphate -> AMP + Diphosphate in the cytosol. adenine phosphoribosyltransferase (EC 2.4.2.7, 2.4.2.8), encoded by c0588.
- Deoxyadenosine + Phosphate <-> 2-Deoxy-D-ribose 1-phosphate + Adenine in the cytosol. purine-nucleoside phosphorylase (Deoxyadenosine) (EC 2.4.2.1), encoded by c5468.
- Deoxyuridine + Phosphate <-> 2-Deoxy-D-ribose 1-phosphate + Uracil in the cytosol. deoxyuridine phosphorylase (EC 2.4.2.1, 2.4.2.2, 2.4.2.3), encoded by c5466 or c5468.
- Deoxyguanosine + Phosphate <-> 2-Deoxy-D-ribose 1-phosphate + Guanine in the cytosol. purine-nucleoside phosphorylase (Deoxyguanosine) (EC 2.4.2.1, 2.4.2.4), encoded by c2940 or c5468.
- Deoxyinosine + Phosphate <-> 2-Deoxy-D-ribose 1-phosphate + Hypoxanthine in the cytosol. purine-nucleoside phosphorylase (Deoxyinosine) (EC 2.4.2.1, 2.4.2.4), encoded by c2940 or c5468.
- Phosphate + Thymidine <-> 2-Deoxy-D-ribose 1-phosphate + Thymine in the cytosol. thymidine phosphorylase (EC 2.4.2.2, 2.4.2.4), encoded by c5466.
- Hypoxanthine + 5-Phospho-alpha-D-ribose 1-diphosphate -> IMP + Diphosphate in the cytosol. hypoxanthine phosphoribosyltransferase (Hypoxanthine) (EC 2.4.2.8), encoded by c0384 or c0154.
- H2O + IMP -> Inosine + Phosphate in the cytosol. 5'-nucleotidase (IMP) (EC 3.1.3.5, 3.1.3.99), encoded by c3311.
- H2O + Inosine -> Hypoxanthine + D-Ribose in the cytosol. Inosine hydrolase (EC 3.2.2.1, 3.2.2.2, 3.2.2.8), encoded by rihC.
- Inosine + Phosphate <-> Hypoxanthine + alpha-D-Ribose 1-phosphate in the cytosol. purine-nucleoside phosphorylase (Inosine) (EC 2.4.2.1, 2.4.2.15), encoded by c2940 or c5468.
- Guanosine + Phosphate <-> Guanine + alpha-D-Ribose 1-phosphate in the cytosol. purine-nucleoside phosphorylase (Guanosine) (EC 2.4.2.1, 2.4.2.15), encoded by c2940 or c5468.
- Guanine + H2O + H+ -> Ammonium + Xanthine in the cytosol. guanine deaminase (EC 3.5.4.3), encoded by c3461.
- H2O + NAD+ + Xanthine -> H+ + NADH + Urate in the cytosol. xanthine dehydrogenase (EC 1.17.1.4), encoded by c3444 and c3445 and c3446.
- 5-Phospho-alpha-D-ribose 1-diphosphate + Xanthine -> Diphosphate + Xanthosine 5'-phosphate in the cytosol. xanthine phosphoribosyltransferase (EC 2.4.2.22, 2.4.2.8), encoded by c0384.
- H2O + Xanthosine 5'-phosphate -> Phosphate + Xanthosine in the cytosol. 5'-nucleotidase (XMP) (EC 3.1.3.5), encoded by c3311.
- H2O + Xanthosine -> D-Ribose + Xanthine in the cytosol. Xanthosine hydrolase (EC 3.2.2.1), encoded by rihC.
- Guanine + 5-Phospho-alpha-D-ribose 1-diphosphate -> GMP + Diphosphate in the cytosol. guanine phosphoribosyltransferase (EC 2.4.2.22, 2.4.2.7, 2.4.2.8), encoded by c0384 or c0154.
- ATP + GMP <-> ADP + GDP in the cytosol. guanylate kinase (GMP:ATP) (EC 2.7.4.8), encoded by c4473.
- GMP + H2O -> Guanosine + Phosphate in the cytosol. 5'-nucleotidase (GMP) (EC 3.1.3.5), encoded by c3311.
- ATP + Guanosine -> ADP + GMP + H+ in the cytosol. guanosine kinase (EC 2.7.1.73), encoded by c0597.
- Phosphate + Uridine <-> alpha-D-Ribose 1-phosphate + Uracil in the cytosol. pyrimidine-nucleoside phosphorylase (uracil) (EC 2.4.2.2, 2.4.2.3), encoded by c4773.
- 5,6-dihydrouracil + NAD+ <-> H+ + NADH + Uracil in the cytosol. dihydrouracil dehydrogenase (NAD) (EC 1.3.1.1), encoded by c2680 and c2679.
- H+ + NADH + O2 + Uracil -> NAD+ + Ureidoacrylate peracid in the cytosol. pyrimidine oxygenase, encoded by c1149 and c1144.
- H2O + Ureidoacrylate peracid -> Carbamate + H+ + Peroxyaminoacrylate in the cytosol. peroxyureidoacrylate hydrolase (EC 3.5.1.110), encoded by c1148.
- Carbamate + 2 H+ -> CO2 + Ammonium in the cytosol. carbamate deaminase (EC 3.5.1.110, 4.2.1.104), spontaneous (no gene).
- NADH + Peroxyaminoacrylate -> 3-Aminoacrylate + H2O + NAD+ in the cytosol. peroxyaminoacrylate reductase, encoded by c1147.
- 3-Aminoacrylate + H2O + H+ -> Malonate semialdehyde + Ammonium in the cytosol. 3-aminoacrylate hydrolase (EC 3.5.1.-), encoded by c1146.
- H+ + Malonate semialdehyde + NADPH -> 3-Hydroxypropanoate + NADP+ in the cytosol. malonic semialdehyde reductase (EC 1.1.1.-, 1.1.1.298), encoded by c1145 or c1965.
- 5-Phospho-alpha-D-ribose 1-diphosphate + Uracil -> Diphosphate + UMP in the cytosol. uracil phosphoribosyltransferase (EC 2.4.2.9), encoded by c3015.
- H2O + UMP -> Phosphate + Uridine in the cytosol. 5'-nucleotidase (UMP) (EC 3.1.3.5), encoded by c3311 or c5454.
- GTP + Uridine -> GDP + H+ + UMP in the cytosol. uridine kinase (GTP:Uridine) (EC 2.7.1.48), encoded by c2593.
- ATP + UMP <-> ADP + UDP in the cytosol. UMP kinase (EC 2.7.4.14, 2.7.4.22, 2.7.4.4), encoded by c1048 or c0207.
- ATP + Inosine -> ADP + H+ + IMP in the cytosol. insosine kinase (EC 2.7.1.73), encoded by c0597.
- 2 ATP + H+ -> P1,P4-Bis(5'-adenosyl) tetraphosphate + Diphosphate in the cytosol. Ap4A synthetase (EC 2.7.7), encoded by c3469.
- P1,P4-Bis(5'-adenosyl) tetraphosphate + H2O -> 2 ADP + 2 H+ in the cytosol. Ap4A hydrolase (EC 3.6.1.41), encoded by c0061.
- P1,P5-Bis(5'-adenosyl) pentaphosphate + H2O -> ADP + ATP + 2 H+ in the cytosol. Ap5A hydrolase (EC 3.6.1.61), encoded by c0061.
- ATP + H2O + H+ -> ITP + Ammonium in the cytosol. ATP amine hydrolysis (spontaneous) (EC 3.5.4.17, 3.5.4.18), spontaneous (no gene).
- AMP + ITP <-> ADP + IDP in the cytosol. adentylate kinase (ITP), encoded by c0594.
- H2O + ITP -> H+ + IDP + Phosphate in the cytosol. nucleoside-triphosphatase (ITP) (EC 3.6.1, 3.6.1.5), encoded by c5248 or c5481.
- H2O + ITP -> H+ + IMP + Diphosphate in the cytosol. Nucleoside triphosphate pyrophosphorylase (itp) (EC 3.6.1.-, 3.6.1.8, 3.6.1.9), encoded by c3540.
- CMP + H2O -> Cytosine + alpha-D-Ribose 5-phosphate in the cytosol. CMP nucleosidase (EC 3.2.2.10), no gene assigned.
- Cytosine + H2O + H+ -> Ammonium + Uracil in the cytosol. Cytosine deaminase (EC 3.5.4.1), encoded by c0456.
- ATP + CMP <-> ADP + CDP in the cytosol. cytidylate kinase (CMP) (EC 2.7.4.14, 2.7.4.25), encoded by c1048.
- ATP + CDP <-> ADP + CTP in the cytosol. nucleoside-diphosphate kinase (ATP:CDP) (EC 2.7.4.6), encoded by c3041 or c0594.
- CTP + H2O -> CDP + H+ + Phosphate in the cytosol. nucleoside-triphosphatase (CTP) (EC 3.6.1.15, 3.6.1.5), encoded by c5248.
- CDP + Reduced thioredoxin -> dCDP + H2O + Oxidized thioredoxin in the cytosol. ribonucleoside-diphosphate reductase (CDP) (EC 1.17.4.1), encoded by ((c2776 and c2777) and c4701) or ((c2776 and c2777) and c3107).
- ATP + dCMP <-> ADP + dCDP in the cytosol. cytidylate kinase (dCMP) (EC 2.7.4.13, 2.7.4.14, 2.7.4.25), encoded by c1048.
- ATP + dCDP <-> ADP + dCTP in the cytosol. nucleoside-diphosphate kinase (ATP:dCDP) (EC 2.7.4.6), encoded by c0594 or c3041.
- dCTP + H2O + H+ -> dUTP + Ammonium in the cytosol. dCTP deaminase (EC 3.5.4.13), encoded by c2592.
- dUTP + H2O -> dUMP + H+ + Diphosphate in the cytosol. dUTP diphosphatase (EC 3.6.1.-, 3.6.1.23, 3.6.1.9), encoded by c4464 or c2793.
- dUMP + H2O -> Deoxyuridine + Phosphate in the cytosol. 5'-nucleotidase (dUMP) (EC 3.1.3.5, 3.1.3.89), encoded by c2832 or c3311 or c5454.
- ATP + Deoxyuridine -> ADP + dUMP + H+ in the cytosol. deoxyuridine kinase (ATP:Deoxyuridine) (EC 2.7.1.145, 2.7.1.21), encoded by c1703.
- dUMP + 5,10-Methylenetetrahydrofolate -> 7,8-Dihydrofolate + dTMP in the cytosol. thymidylate synthase (EC 2.1.1.45), encoded by c3422.
- ATP + dTMP <-> ADP + dTDP in the cytosol. dTMP kinase (EC 2.7.4.12, 2.7.4.13, 2.7.4.9), encoded by c1370.
- ATP + dTDP <-> ADP + dTTP in the cytosol. nucleoside-diphosphate kinase (ATP:dTDP) (EC 2.7.4.6), encoded by c0594 or c3041.
- dTTP + H2O -> dTMP + H+ + Diphosphate in the cytosol. Nucleoside triphosphate pyrophosphorylase (dttp) (EC 3.6.1.19, 3.6.1.9), encoded by c3346 or c2793.
- dTMP + H2O -> Phosphate + Thymidine in the cytosol. 5'-nucleotidase (dTMP) (EC 3.1.3.35, 3.1.3.5, 3.1.3.89), encoded by c2832 or c3311 or c5454.
- ATP + Thymidine -> ADP + dTMP + H+ in the cytosol. thymidine kinase (ATP:thymidine) (EC 2.7.1.145, 2.7.1.21), encoded by c1703.
- ATP + dUMP <-> ADP + dUDP in the cytosol. uridylate kinase dUMP (EC 2.7.4.13, 2.7.4.4, 2.7.4.9), encoded by c0207.
- ATP + dUDP <-> ADP + dUTP in the cytosol. nucleoside-diphosphate kinase (ATP:dUDP) (EC 2.7.4.6), encoded by c3041 or c0594.
- dCTP + H2O -> dCMP + H+ + Diphosphate in the cytosol. Nucleoside triphosphate pyrophosphorylase (dctp) (EC 3.6.1.12, 3.6.1.65, 3.6.1.9), encoded by c3346 or c2793 or c2160.
- dCMP + H2O -> Deoxycytidine + Phosphate in the cytosol. 5'-nucleotidase (dCMP) (EC 3.1.3.5, 3.1.3.89), encoded by c3311 or c2832.
- Deoxycytidine + H2O + H+ -> Deoxyuridine + Ammonium in the cytosol. deoxycytidine deaminase (EC 3.5.4.5), encoded by c2675.
- CDP + glutaredoxin (reduced) -> dCDP + glutaredoxin (oxidized) + H2O in the cytosol. ribonucleoside-diphosphate reductase (CDP) (glutaredoxin), encoded by (c0982 and (c3228 and c3229)) or (c4433 and (c3228 and c3229)) or (c2048 and (c3228 and c3229)) or (c1331 and (c3228 and c3229)).
- CTP + H2O -> CMP + H+ + Diphosphate in the cytosol. Nucleoside triphosphate pyrophosphorylase (ctp) (EC 3.6.1.65, 3.6.1.8, 3.6.1.9), encoded by c2160 or c3346.
- CTP + 2 Flavodoxin reduced + 2 H+ -> dCTP + 2 flavodoxin semi oxidized + H2O in the cytosol. ribonucleoside-triphosphate reductase (CTP) (flavodoxin), encoded by (c0771 and c4876 and c5337 and c5336) or (c3475 and c4876 and c5337 and c5336) or (c0771 and c5337) or (c3475 and c5337).
- P1,P4-Bis(5'-guanosyl) tetraphosphate + H2O -> 2 GDP + 2 H+ in the cytosol. Gp4G hydrolase, encoded by c0061.
- GTP + H2O + H+ -> Ammonium + XTP in the cytosol. GTP amine hydrolysis (spontaneous), spontaneous (no gene).
- H2O + XTP -> H+ + Phosphate + XDP in the cytosol. nucleoside-triphosphatase (XTP) (EC 3.6.1), encoded by c5481.
- H2O + XTP -> H+ + Diphosphate + Xanthosine 5'-phosphate in the cytosol. Nucleoside triphosphate pyrophosphorylase (xtp) (EC 3.6.1.-, 3.6.1.66), encoded by c3540.
- GTP -> 3',5'-Cyclic GMP + Diphosphate in the cytosol. guanylate cyclase (EC 4.6.1.1, 4.6.1.2), no gene assigned.
- 3',5'-Cyclic GMP + H2O -> GMP + H+ in the cytosol. 3',5'-cyclic-nucleotide phosphodiesterase (EC 3.1.4.17, 3.1.4.35), encoded by c1918.
- ATP + GDP <-> ADP + GTP in the cytosol. nucleoside-diphosphate kinase (ATP:GDP) (EC 2.7.4.6), encoded by c0594 or c3041.
- ATP + UDP <-> ADP + UTP in the cytosol. nucleoside-diphosphate kinase (ATP:UDP) (EC 2.7.4.6), encoded by c0594 or c3041.
- H2O + UTP -> H+ + Diphosphate + UMP in the cytosol. Nucleoside triphosphate pyrophosphorylase (utp) (EC 3.6.1.8, 3.6.1.9), encoded by c3346.
- 2 Flavodoxin reduced + 2 H+ + UTP -> dUTP + 2 flavodoxin semi oxidized + H2O in the cytosol. ribonucleoside-triphosphate reductase (UTP) (flavodoxin), encoded by (c0771 and c4876 and c5337 and c5336) or (c3475 and c4876 and c5337 and c5336) or (c0771 and c5337) or (c3475 and c5337).
- ATP + H+ + Nicotinate D-ribonucleotide <-> Deamino-NAD+ + Diphosphate in the cytosol. nicotinate-nucleotide adenylyltransferase (EC 2.7.7.1, 2.7.7.18), encoded by c0730.
- H2O + Xanthosine 5'-phosphate -> Phosphate + Xanthosine in the periplasm. 5'-nucleotidase (XMP) (EC 3.1.3.5), encoded by c0600 or c5045.
- H2O + IMP -> Inosine + Phosphate in the periplasm. 5'-nucleotidase (IMP) (EC 3.1.3.5, 3.1.3.99), encoded by c0600 or c5045.
- dIMP + H2O -> Deoxyinosine + Phosphate in the periplasm. 5'-nucleotidase (dIMP) (periplasm), encoded by c0600 or c5045.
- dUMP + H2O -> Deoxyuridine + Phosphate in the periplasm. 5'-nucleotidase (dUMP) (EC 3.1.3.5, 3.1.3.89), encoded by c0600 or c5045.
- H2O + UMP -> Phosphate + Uridine in the periplasm. 5'-nucleotidase (UMP) (EC 3.1.3.5), encoded by c0600 or c5045.
- dCMP + H2O -> Deoxycytidine + Phosphate in the periplasm. 5'-nucleotidase (dCMP) (EC 3.1.3.5, 3.1.3.89), encoded by c0600 or c5045.
- CMP + H2O -> Cytidine + Phosphate in the cytosol. 5'-nucleotidase (CMP) (EC 3.1.3.5, 3.1.3.91), encoded by c3311.
- Cytidine + H2O + H+ -> Ammonium + Uridine in the cytosol. cytidine deaminase (EC 3.5.4.5), encoded by c2675.
- Cytidine + GTP -> CMP + GDP + H+ in the cytosol. cytidine kinase (GTP) (EC 2.7.1.213, 2.7.1.48), encoded by c2593.
- CMP + H2O -> Cytidine + Phosphate in the periplasm. 5'-nucleotidase (CMP) (EC 3.1.3.5, 3.1.3.91), encoded by c0600 or c5045.
- dTMP + H2O -> Phosphate + Thymidine in the periplasm. 5'-nucleotidase (dTMP) (EC 3.1.3.35, 3.1.3.5, 3.1.3.89), encoded by c0600 or c5045.
- dAMP + H2O -> Deoxyadenosine + Phosphate in the periplasm. 5'-nucleotidase (dAMP) (EC 3.1.3.5, 3.1.3.89), encoded by c0600 or c5045.
- AMP + H2O -> Adenosine + Phosphate in the cytosol. 5'-nucleotidase (AMP) (EC 3.1.3.5), encoded by c3311.
- Adenosine + H2O + H+ -> Inosine + Ammonium in the cytosol. Adenosine deaminase (EC 3.5.4.4), encoded by c2015.
- Adenosine + ATP -> ADP + AMP + H+ in the cytosol. adenosine kinase (EC 2.7.1.20, 2.7.1.74), encoded by c0594.
- AMP + H2O -> Adenosine + Phosphate in the periplasm. 5'-nucleotidase (AMP) (EC 3.1.3.5), encoded by c0600 or c5045.
- dGMP + H2O -> Deoxyguanosine + Phosphate in the periplasm. 5'-nucleotidase (dGMP) (EC 3.1.3.5, 3.1.3.89), encoded by c0600 or c5045.
- GMP + H2O -> Guanosine + Phosphate in the periplasm. 5'-nucleotidase (GMP) (EC 3.1.3.5), encoded by c0600 or c5045.
- GTP + H2O -> GDP + H+ + Phosphate in the cytosol. nucleoside-triphosphatase (GTP) (EC 3.6.1.15, 3.6.1.5, 3.6.5.1), encoded by c5248.
- GTP + H2O -> GDP + H+ + Phosphate in the periplasm. nucleoside-triphosphatase (GTP) (periplasm) (EC 3.6.1.15, 3.6.1.5, 3.6.5.1), encoded by c1121.
- GTP + H2O -> GMP + H+ + Diphosphate in the cytosol. Nucleoside triphosphate pyrophosphorylase (gtp) (EC 3.6.1.-, 3.6.1.8, 3.6.1.9), encoded by c0117 or c3346.
- ATP + H2O -> AMP + H+ + Diphosphate in the cytosol. Nucleoside triphosphate pyrophosphorylase (atp) (EC 3.6.1.8, 3.6.1.9), encoded by c3346.
- GTP + H2O -> Guanosine + Inorganic triphosphate in the cytosol. Nucleoside triphosphate tripolyhydrolase, encoded by c0196.
- ADP + Reduced thioredoxin -> dADP + H2O + Oxidized thioredoxin in the cytosol. ribonucleoside-diphosphate reductase (ADP) (EC 1.17.4.1), encoded by ((c2776 and c2777) and c3107) or ((c2776 and c2777) and c4701).
- ATP + dAMP <-> ADP + dADP in the cytosol. deoxyadenylate kinase (EC 2.7.4.11, 2.7.4.13, 2.7.4.3), encoded by c0594.
- ATP + dADP <-> ADP + dATP in the cytosol. nucleoside-diphosphate kinase (ATP:dADP) (EC 2.7.4.6), encoded by c0594 or c3041.
- dATP + H2O + H+ -> dITP + Ammonium in the cytosol. dATP amine hydrolysis (spontaneous), spontaneous (no gene).
- dITP + H2O -> dIDP + H+ + Phosphate in the cytosol. nucleoside-triphosphatase (dITP), encoded by c5481.
- dITP + H2O -> dIMP + H+ + Diphosphate in the cytosol. Nucleoside triphosphate pyrophosphorylase (ditp) (EC 3.6.1.-, 3.6.1.66), encoded by c3540.
- dIMP + H2O -> Deoxyinosine + Phosphate in the cytosol. 5'-nucleotidase (dIMP), encoded by c2832 or c3311.
- dATP + H2O -> dAMP + H+ + Diphosphate in the cytosol. Nucleoside triphosphate pyrophosphorylase (datp) (EC 3.6.1.19, 3.6.1.9), encoded by c3346 or c2279.
- dAMP + H2O -> Deoxyadenosine + Phosphate in the cytosol. 5'-nucleotidase (dAMP) (EC 3.1.3.5, 3.1.3.89), encoded by c2832 or c3311.
- Deoxyadenosine + H2O + H+ -> Deoxyinosine + Ammonium in the cytosol. Deoxyadenosine deaminase (EC 3.5.4.4), encoded by c2015.
- ADP + glutaredoxin (reduced) -> dADP + glutaredoxin (oxidized) + H2O in the cytosol. ribonucleoside-diphosphate reductase (ADP) (glutaredoxin), encoded by (c1331 and (c3228 and c3229)) or (c4433 and (c3228 and c3229)) or (c2048 and (c3228 and c3229)) or (c0982 and (c3228 and c3229)).
- GDP + Reduced thioredoxin -> dGDP + H2O + Oxidized thioredoxin in the cytosol. ribonucleoside-diphosphate reductase (GDP) (EC 1.17.4.1), encoded by ((c2776 and c2777) and c4701) or ((c2776 and c2777) and c3107).
- ATP + dGMP <-> ADP + dGDP in the cytosol. deoxyguanylate kinase (dGMP:ATP) (EC 2.7.4.12, 2.7.4.13, 2.7.4.8), encoded by c4473.
- ATP + dGDP <-> ADP + dGTP in the cytosol. nucleoside-diphosphate kinase (ATP:dGDP) (EC 2.7.4.6), encoded by c0594 or c3041.
- dGTP + H2O -> dGMP + H+ + Diphosphate in the cytosol. Nucleoside triphosphate pyrophosphorylase (dgtp) (EC 3.6.1.-, 3.6.1.19, 3.6.1.9), encoded by c0117 or c3346.
- dGMP + H2O -> Deoxyguanosine + Phosphate in the cytosol. 5'-nucleotidase (dGMP) (EC 3.1.3.5, 3.1.3.89), encoded by c2832 or c3311.
- dGTP + H2O -> Deoxyguanosine + Inorganic triphosphate in the cytosol. Nucleoside triphosphate tripolyhydrolase (EC 3.1.5.1), encoded by c0196.
- GDP + glutaredoxin (reduced) -> dGDP + glutaredoxin (oxidized) + H2O in the cytosol. ribonucleoside-diphosphate reductase (GDP) (glutaredoxin), encoded by (c0982 and (c3228 and c3229)) or (c4433 and (c3228 and c3229)) or (c1331 and (c3228 and c3229)) or (c2048 and (c3228 and c3229)).
- Reduced thioredoxin + UDP -> dUDP + H2O + Oxidized thioredoxin in the cytosol. ribonucleoside-diphosphate reductase (UDP) (EC 1.17.4.1), encoded by ((c2776 and c2777) and c4701) or ((c2776 and c2777) and c3107).
- glutaredoxin (reduced) + UDP -> dUDP + glutaredoxin (oxidized) + H2O in the cytosol. ribonucleoside-diphosphate reductase (UDP) (glutaredoxin), encoded by (c0982 and (c3228 and c3229)) or (c1331 and (c3228 and c3229)) or (c4433 and (c3228 and c3229)) or (c2048 and (c3228 and c3229)).
- ATP + 2 Flavodoxin reduced + 2 H+ -> dATP + 2 flavodoxin semi oxidized + H2O in the cytosol. ribonucleoside-triphosphate reductase (ATP) (flavodoxin), encoded by (c0771 and c4876 and c5337 and c5336) or (c3475 and c4876 and c5337 and c5336) or (c0771 and c5337) or (c3475 and c5337).
- 2 Flavodoxin reduced + GTP + 2 H+ -> dGTP + 2 flavodoxin semi oxidized + H2O in the cytosol. ribonucleoside-triphosphate reductase (GTP) (flavodoxin), encoded by (c0771 and c4876 and c5337 and c5336) or (c3475 and c4876 and c5337 and c5336) or (c0771 and c5337) or (c3475 and c5337).
- 2 GTP -> cyclic diguanosine monophosphate + 2 Diphosphate in the cytosol. diguanylate cyclase, encoded by c2933 or c0492 or c1945 or c2191 or c2374 or c1919 or c2190 or c0919.